Pathway: Lipoic acid metabolism - Staphylococcus aureus 08BA02176 (LA-MRSA)
KEGG pathway saub00785
Organism: Staphylococcus aureus 08BA02176 (LA-MRSA) (Prokaryotes > Bacteria > Bacilli > Staphylococcus)
Projected from a reference pathway through KEGG orthologs, so not all of it need apply to this organism.
Class: Metabolism > Metabolism of cofactors and vitamins

Pyruvate oxidation, pyruvate => acetyl-CoA (module M00307, complete in this genome):
1. Pyruvate + Thiamin diphosphate => 2-(alpha-Hydroxyethyl)thiamine diphosphate. Pyruvate + Thiamin diphosphate <=> 2-(alpha-Hydroxyethyl)thiamine diphosphate + CO2 (R00014, EC 1.2.4.1). Catalysed by pyruvate dehydrogenase E1 component subunit alpha: pdhA (C248_1120); pyruvate dehydrogenase E1 component subunit beta: pdhB (C248_1121).
2. 2-(alpha-Hydroxyethyl)thiamine diphosphate + Enzyme N6-(lipoyl)lysine <=> [Dihydrolipoyllysine-residue acetyltransferase] S-acetyldihydrolipoyllysine + Thiamin diphosphate (R03270, EC 1.2.4.1). Catalysed by pyruvate dehydrogenase E1 component subunit alpha: pdhA; pyruvate dehydrogenase E1 component subunit beta: pdhB.
3. [Dihydrolipoyllysine-residue acetyltransferase] S-acetyldihydrolipoyllysine => Acetyl-CoA + Enzyme N6-(dihydrolipoyl)lysine. Acetyl-CoA + Enzyme N6-(dihydrolipoyl)lysine <=> CoA + [Dihydrolipoyllysine-residue acetyltransferase] S-acetyldihydrolipoyllysine (R02569, EC 2.3.1.12). Catalysed by pyruvate dehydrogenase E2 component (dihydrolipoyllysine-residue acetyltransferase): pdhC (C248_1122).
- Alternative to steps 1-3: Pyruvate => Acetyl-CoA. Pyruvate + CoA + NAD+ <=> Acetyl-CoA + CO2 + NADH + H+ (R00209, EC 1.2.1.104). Catalysed by pyruvate dehydrogenase E1 component subunit alpha: pdhA; pyruvate dehydrogenase E1 component subunit beta: pdhB; dihydrolipoyl dehydrogenase: bfmBC (C248_1561), pdhD (C248_1123); pyruvate dehydrogenase E2 component (dihydrolipoyllysine-residue acetyltransferase): pdhC.
4. Enzyme N6-(dihydrolipoyl)lysine <=> Enzyme N6-(lipoyl)lysine. Enzyme N6-(dihydrolipoyl)lysine + NAD+ <=> Enzyme N6-(lipoyl)lysine + NADH + H+ (R07618, EC 1.8.1.4). Catalysed by dihydrolipoyl dehydrogenase: bfmBC, pdhD.

Glycine cleavage system (module M00621, complete in this genome):
1. Glycine + Lipoylprotein <=> [Protein]-S8-aminomethyldihydrolipoyllysine + CO2 (R03425, EC 1.4.4.2). Catalysed by glycine cleavage system P protein (glycine dehydrogenase) subunit 1: C248_1578; glycine cleavage system P protein (glycine dehydrogenase) subunit 2: C248_1577.
2. [Protein]-S8-aminomethyldihydrolipoyllysine + Tetrahydrofolate <=> Dihydrolipoylprotein + 5,10-Methylenetetrahydrofolate + Ammonia (R04125, EC 2.1.2.10). Catalysed by glycine cleavage system T protein (aminomethyltransferase): gcvT (C248_1579).
3. Dihydrolipoylprotein <=> Lipoylprotein. Dihydrolipoylprotein + NAD+ <=> Lipoylprotein + NADH + H+ (R03815, EC 1.8.1.4). Catalysed by dihydrolipoyl dehydrogenase: bfmBC, pdhD.
4. From the substrate of step 2: Glycine + Tetrahydrofolate => Ammonia + 5,10-Methylenetetrahydrofolate. Glycine + Tetrahydrofolate + NAD+ <=> 5,10-Methylenetetrahydrofolate + Ammonia + CO2 + NADH + H+ (R01221, EC 1.4.1.27). Catalysed by glycine cleavage system P protein (glycine dehydrogenase) subunit 1: C248_1578; glycine cleavage system P protein (glycine dehydrogenase) subunit 2: C248_1577; dihydrolipoyl dehydrogenase: bfmBC, pdhD; glycine cleavage system T protein (aminomethyltransferase): gcvT; glycine cleavage system H protein: gcvH (C248_0901).

Lipoic acid biosynthesis, animals and bacteria, octanoyl-ACP => dihydrolipoyl-H => dihydrolipoyl-E2 (module M00883, complete in this genome):
1. Octanoyl-[acp] => [Glycine cleavage system H]-N6-octanoyl-L-lysine. Octanoyl-[acp] + Glycine cleavage system H <=> [Glycine cleavage system H]-N6-octanoyl-L-lysine + Acyl-carrier protein (R12428, EC 2.3.1.181). Catalysed by lipoyl(octanoyl) transferase: C248_1575.
2. [Glycine cleavage system H]-N6-octanoyl-L-lysine => Dihydrolipoylprotein. [Glycine cleavage system H]-N6-octanoyl-L-lysine + [Fe-S] cluster scaffold protein carrying a [4Fe-4S]2+ cluster + 2 S-Adenosyl-L-methionine + 2 Reduced [2Fe-2S] ferredoxin + 8 H+ <=> Dihydrolipoylprotein + [Fe-S] cluster scaffold protein + 2 Hydrogen sulfide + 4 Fe2+ + 2 L-Methionine + 2 5'-Deoxyadenosine + 2 Oxidized [2Fe-2S] ferredoxin (R12424, EC 2.8.1.8). Catalysed by lipoyl synthase: lipA (C248_0924).
3. Dihydrolipoylprotein => Enzyme N6-(dihydrolipoyl)lysine. Dihydrolipoylprotein + Lipoyl-carrier protein E2 <=> Glycine cleavage system H + Enzyme N6-(dihydrolipoyl)lysine (R12432, EC 2.3.1.204). Catalysed by lipoyl-[GcvH]:protein N-lipoyltransferase: C248_0664.

Further reactions:
- [Lipoyl-carrier protein E2]-N6-octanoyl-L-lysine => Enzyme N6-(dihydrolipoyl)lysine. [Lipoyl-carrier protein E2]-N6-octanoyl-L-lysine + [Fe-S] cluster scaffold protein carrying a [4Fe-4S]2+ cluster + 2 S-Adenosyl-L-methionine + 2 Reduced [2Fe-2S] ferredoxin + 8 H+ <=> Enzyme N6-(dihydrolipoyl)lysine + [Fe-S] cluster scaffold protein + 2 Hydrogen sulfide + 4 Fe2+ + 2 L-Methionine + 2 5'-Deoxyadenosine + 2 Oxidized [2Fe-2S] ferredoxin (R12423, EC 2.8.1.8). Catalysed by lipoyl synthase: lipA.
- Links Enzyme N6-(dihydrolipoyl)lysine + 2-Methylpropanoyl-CoA and [Dihydrolipoyllysine-residue (2-methylpropanoyl)transferase] S-(2-methylpropanoyl)dihydrolipoyllysine. 2-Methylpropanoyl-CoA + Enzyme N6-(dihydrolipoyl)lysine <=> CoA + [Dihydrolipoyllysine-residue (2-methylpropanoyl)transferase] S-(2-methylpropanoyl)dihydrolipoyllysine (R02662, EC 2.3.1.168). Catalysed by 2-oxoisovalerate dehydrogenase E2 component (dihydrolipoyl transacylase): bfmB (C248_1558).
- Links Enzyme N6-(dihydrolipoyl)lysine + (S)-2-Methylbutanoyl-CoA and [Dihydrolipoyllysine-residue (2-methylpropanoyl)transferase] S-(2-methylbutanoyl)dihydrolipoyllysine. (S)-2-Methylbutanoyl-CoA + Enzyme N6-(dihydrolipoyl)lysine <=> CoA + [Dihydrolipoyllysine-residue (2-methylpropanoyl)transferase] S-(2-methylbutanoyl)dihydrolipoyllysine (R03174, EC 2.3.1.168). Catalysed by 2-oxoisovalerate dehydrogenase E2 component (dihydrolipoyl transacylase): bfmB.
- Links Enzyme N6-(dihydrolipoyl)lysine + 3-Methylbutanoyl-CoA and [Dihydrolipoyllysine-residue (2-methylpropanoyl)transferase] S-(3-methylbutanoyl)dihydrolipoyllysine. 3-Methylbutanoyl-CoA + Enzyme N6-(dihydrolipoyl)lysine <=> CoA + [Dihydrolipoyllysine-residue (2-methylpropanoyl)transferase] S-(3-methylbutanoyl)dihydrolipoyllysine (R04097, EC 2.3.1.168). Catalysed by 2-oxoisovalerate dehydrogenase E2 component (dihydrolipoyl transacylase): bfmB.
- 2-Oxoglutarate + Thiamin diphosphate => 3-Carboxy-1-hydroxypropyl-ThPP. 2-Oxoglutarate + Thiamin diphosphate <=> 3-Carboxy-1-hydroxypropyl-ThPP + CO2 (R00621, EC 1.2.4.2). Catalysed by 2-oxoglutarate dehydrogenase E1 component: odhA (C248_1452).
- 3-Carboxy-1-hydroxypropyl-ThPP + Enzyme N6-(lipoyl)lysine <=> [Dihydrolipoyllysine-residue succinyltransferase] S-succinyldihydrolipoyllysine + Thiamin diphosphate (R03316, EC 1.2.4.2). Catalysed by 2-oxoglutarate dehydrogenase E1 component: odhA.
- Links Thiamin diphosphate + 3-Methyl-2-oxobutanoic acid and 2-Methyl-1-hydroxypropyl-ThPP. 3-Methyl-2-oxobutanoic acid + Thiamin diphosphate <=> 2-Methyl-1-hydroxypropyl-ThPP + CO2 (R07599, EC 1.2.4.4). Catalysed by 2-oxoisovalerate dehydrogenase E1 component subunit alpha: bfmBAA (C248_1560); 2-oxoisovalerate dehydrogenase E1 component subunit beta: bfmBAB (C248_1559).
- Links 2-Methyl-1-hydroxypropyl-ThPP + Enzyme N6-(lipoyl)lysine and Thiamin diphosphate + [Dihydrolipoyllysine-residue (2-methylpropanoyl)transferase] S-(2-methylpropanoyl)dihydrolipoyllysine. 2-Methyl-1-hydroxypropyl-ThPP + Enzyme N6-(lipoyl)lysine <=> [Dihydrolipoyllysine-residue (2-methylpropanoyl)transferase] S-(2-methylpropanoyl)dihydrolipoyllysine + Thiamin diphosphate (R07600, EC 1.2.4.4). Catalysed by 2-oxoisovalerate dehydrogenase E1 component subunit alpha: bfmBAA; 2-oxoisovalerate dehydrogenase E1 component subunit beta: bfmBAB.
- Links Thiamin diphosphate + 4-Methyl-2-oxopentanoate and 3-Methyl-1-hydroxybutyl-ThPP. 4-Methyl-2-oxopentanoate + Thiamin diphosphate <=> 3-Methyl-1-hydroxybutyl-ThPP + CO2 (R07601, EC 1.2.4.4). Catalysed by 2-oxoisovalerate dehydrogenase E1 component subunit alpha: bfmBAA; 2-oxoisovalerate dehydrogenase E1 component subunit beta: bfmBAB.
- Links 3-Methyl-1-hydroxybutyl-ThPP + Enzyme N6-(lipoyl)lysine and Thiamin diphosphate + [Dihydrolipoyllysine-residue (2-methylpropanoyl)transferase] S-(3-methylbutanoyl)dihydrolipoyllysine. 3-Methyl-1-hydroxybutyl-ThPP + Enzyme N6-(lipoyl)lysine <=> [Dihydrolipoyllysine-residue (2-methylpropanoyl)transferase] S-(3-methylbutanoyl)dihydrolipoyllysine + Thiamin diphosphate (R07602, EC 1.2.4.4). Catalysed by 2-oxoisovalerate dehydrogenase E1 component subunit alpha: bfmBAA; 2-oxoisovalerate dehydrogenase E1 component subunit beta: bfmBAB.
- Links Thiamin diphosphate + (S)-3-Methyl-2-oxopentanoic acid and 2-Methyl-1-hydroxybutyl-ThPP. (S)-3-Methyl-2-oxopentanoic acid + Thiamin diphosphate <=> 2-Methyl-1-hydroxybutyl-ThPP + CO2 (R07603, EC 1.2.4.4). Catalysed by 2-oxoisovalerate dehydrogenase E1 component subunit alpha: bfmBAA; 2-oxoisovalerate dehydrogenase E1 component subunit beta: bfmBAB.
- Links 2-Methyl-1-hydroxybutyl-ThPP + Enzyme N6-(lipoyl)lysine and Thiamin diphosphate + [Dihydrolipoyllysine-residue (2-methylpropanoyl)transferase] S-(2-methylbutanoyl)dihydrolipoyllysine. 2-Methyl-1-hydroxybutyl-ThPP + Enzyme N6-(lipoyl)lysine <=> [Dihydrolipoyllysine-residue (2-methylpropanoyl)transferase] S-(2-methylbutanoyl)dihydrolipoyllysine + Thiamin diphosphate (R07604, EC 1.2.4.4). Catalysed by 2-oxoisovalerate dehydrogenase E1 component subunit alpha: bfmBAA; 2-oxoisovalerate dehydrogenase E1 component subunit beta: bfmBAB.
- [Dihydrolipoyllysine-residue succinyltransferase] S-glutaryldihydrolipoyllysine => Enzyme N6-(dihydrolipoyl)lysine + Glutaryl-CoA. Glutaryl-CoA + Enzyme N6-(dihydrolipoyl)lysine <=> CoA + [Dihydrolipoyllysine-residue succinyltransferase] S-glutaryldihydrolipoyllysine (R02571, EC 2.3.1.61). Catalysed by 2-oxoglutarate dehydrogenase E2 component (dihydrolipoamide succinyltransferase): odhB (C248_1451).
- [Dihydrolipoyllysine-residue succinyltransferase] S-succinyldihydrolipoyllysine => Succinyl-CoA + Enzyme N6-(dihydrolipoyl)lysine. Succinyl-CoA + Enzyme N6-(dihydrolipoyl)lysine <=> CoA + [Dihydrolipoyllysine-residue succinyltransferase] S-succinyldihydrolipoyllysine (R02570, EC 2.3.1.61). Catalysed by 2-oxoglutarate dehydrogenase E2 component (dihydrolipoamide succinyltransferase): odhB.
- (R)-Lipoate => Lipoyl-AMP. ATP + (R)-Lipoate <=> Diphosphate + Lipoyl-AMP (R07770, EC 6.3.1.20). Catalysed by lipoate---protein ligase: C248_0381, C248_1052.
- Octanoic acid => [Lipoyl-carrier protein E2]-N6-octanoyl-L-lysine. ATP + Octanoic acid + Lipoyl-carrier protein E2 <=> [Lipoyl-carrier protein E2]-N6-octanoyl-L-lysine + AMP + Diphosphate (R12429, EC 6.3.1.20). Catalysed by lipoate---protein ligase: C248_0381, C248_1052.
- (R)-Lipoate => Lipoylprotein. ATP + (R)-Lipoate + Glycine cleavage system H <=> Lipoylprotein + AMP + Diphosphate (R12433, EC 6.3.1.20). Catalysed by lipoate---protein ligase: C248_0381, C248_1052.
- Dihydrolipoate => Dihydrolipoyl-AMP. ATP + Dihydrolipoate <=> Dihydrolipoyl-AMP + Diphosphate (R12434). Catalysed by lipoate---protein ligase: C248_0381, C248_1052.
- (R)-Lipoate => Enzyme N6-(lipoyl)lysine. ATP + (R)-Lipoate + Lipoyl-carrier protein E2 <=> Enzyme N6-(lipoyl)lysine + AMP + Diphosphate (R12449, EC 6.3.1.20). Catalysed by lipoate---protein ligase: C248_0381, C248_1052.

Modules complete in this genome:
- Glycine cleavage system (M00621)
- Pyruvate oxidation, pyruvate => acetyl-CoA (M00307)
- Lipoic acid biosynthesis, animals and bacteria, octanoyl-ACP => dihydrolipoyl-H => dihydrolipoyl-E2 (M00883)
